One subsystem of 1496.3076.PATRIC.KEGGprot.bhi (csbl/cdifficile_diet_interactions), a genome-scale metabolic model of an organism or community that the file does not name: 22 reactions and 15 genes.
The model file names no subsystems; reactions are grouped by the subsystem or pathway that their identifiers have in BiGG, VMH, KEGG or MetaCyc, so a group may be only a fragment of its pathway.
The model names genes by KEGG entries, such as bgm:CAL15_20670. These are probably homologs, not this organism's own genes.

- Palmitate + ATP + CoA -> Palmitoyl-CoA + PPi + AMP + H+ in the cytosol. Acyl-Coenzyme A Ligase (EC 6.2.1.3), encoded by bgm:CAL15_20670 or ipo:Ilyop_2170 or csr:Cspa_c50310 or cdy:F3K33_18190.
- Butyryl-ACP + Malonyl-acyl-carrierprotein- <-> 3-Oxohexanoyl-[acp] + CO2 + ACP in the cytosol. 3-oxo-hexanoyl-[acyl-carrier protein] synthase (EC 2.3.1.179, 2.3.1.180, 2.3.1.41), encoded by cdf:CD630_11840.
- D-3-Hydroxyhexanoyl-[acp] + NADP <-> NADPH + 3-Oxohexanoyl-[acp] in the cytosol. 3-Hydroxyhexanoyl-[Acyl-Carrier Protein] Reductase (EC 1.1.1.100, 2.3.1.85, 2.3.1.86), encoded by dwd:DSCW_59070 or cdf:CD630_25770 or cdf:CD630_11820 or bhy:BHWA1_00910.
- Octanoyl-ACP + Malonyl-acyl-carrierprotein- <-> 3-oxodecanoyl-acp + CO2 + ACP in the cytosol. 3-oxo-decanoyl-[acyl-carrier protein] synthase (EC 2.3.1.179, 2.3.1.180, 2.3.1.41), encoded by cdf:CD630_11840.
- Dodecanoyl-ACP + Malonyl-acyl-carrierprotein- <-> 3-oxotetradecanoyl-acp + CO2 + ACP in the cytosol. Beta-Ketoacyl-Acp Synthetase (EC 2.3.1.179, 2.3.1.180, 2.3.1.41), encoded by cdf:CD630_11840.
- HMA + NADP <-> NADPH + 3-oxotetradecanoyl-acp in the cytosol. 3-Oxo-Meristoyl-[Acyl-Carrier Protein] Reductase (EC 1.1.1.100, 2.3.1.85, 2.3.1.86), encoded by dwd:DSCW_59070 or cdf:CD630_25770 or cdf:CD630_11820 or bhy:BHWA1_00910.
- Hexanoyl-ACP + H+ + Malonyl-acyl-carrierprotein- <-> 3-oxooctanoyl-acp + CO2 + ACP in the cytosol. 3-oxo-octanoyl-[acyl-carrier protein] synthase (EC 2.3.1.179, 2.3.1.180, 2.3.1.41), encoded by cdf:CD630_11840.
- Acetyl-ACP + Malonyl-acyl-carrierprotein- <-> Acetoacetyl-ACP + CO2 + ACP in the cytosol. Acetoacetyl-[Acyl-Carrier Protein] Synthase (EC 2.3.1.179, 2.3.1.180, 2.3.1.41), encoded by cdf:CD630_11840.
- Decanoyl-ACP + Malonyl-acyl-carrierprotein- <-> 3-oxododecanoyl-acp + CO2 + ACP in the cytosol. 3-oxo-dodecanoyl-[acyl-carrier protein] synthase (EC 2.3.1.179, 2.3.1.180, 2.3.1.41), encoded by cdf:CD630_11840.
- D-3-Hydroxydodecanoyl-[acp] + NADP <-> NADPH + 3-oxododecanoyl-acp in the cytosol. 3-Oxo-Dodecanoyl-[Acyl-Carrier Protein] Reductase (EC 1.1.1.100, 2.3.1.85, 2.3.1.86), encoded by dwd:DSCW_59070 or cdf:CD630_25770 or cdf:CD630_11820 or bhy:BHWA1_00910.
- hexadecanoyl-acp + H+ + Malonyl-acyl-carrierprotein- <-> 3-Oxostearoyl-[acp] + CO2 + ACP in the cytosol. 3-Oxoacyl-[Acyl-Carrier-Protein] Synthase Homolog (EC 2.3.1.-, 2.3.1.179, 2.3.1.41), encoded by cdf:CD630_11840.
- ATP + Acetyl-CoA + H2CO3 -> Malonyl-CoA + ADP + Phosphate + H+ in the cytosol. ACCOACr (EC 6.4.1.2), encoded by cdf:CD630_19360 or cdf:CD630_19380 or cdf:CD630_19370 or cdf:CD630_19390.
- (R)-3-Hydroxyoctanoyl-[acyl-carrier protein] <-> (2E)-Octenoyl-[acp] + H2O in the cytosol. Fatty-Acid Synthase (EC 2.3.1.85, 2.3.1.86, 4.2.1.58), encoded by cdf:CD630_01280.
- NAD + Octanoyl-ACP <-> NADH + H+ + (2E)-Octenoyl-[acp] in the cytosol. Trans Oct-2-Enoyl-[Acp] Reductase (EC 1.3.1.9, 2.3.1.86), encoded by cdf:CD630_11800.
- D-3-Hydroxyhexanoyl-[acp] <-> (2E)-Hexenoyl-[acp] + H2O in the cytosol. Fatty-Acid Synthase (EC 2.3.1.85, 2.3.1.86, 4.2.1.58), encoded by cdf:CD630_01280.
- NAD + Hexanoyl-ACP <-> NADH + H+ + (2E)-Hexenoyl-[acp] in the cytosol. Trans Hex-2-Enoyl-[Acp]-Reductase (EC 1.3.1.9, 2.3.1.86), encoded by cdf:CD630_11800.
- (R)-3-Hydroxydecanoyl-[acyl-carrier protein] <-> (2E)-Decenoyl-[acp] + H2O + H+ in the cytosol. Fatty-Acid Synthase (EC 2.3.1.85, 2.3.1.86, 4.2.1.58), encoded by cdf:CD630_01280.
- (R)-3-Hydroxybutanoyl-[acyl-carrier protein] <-> But-2-enoyl-[acyl-carrier protein] + H2O in the cytosol. Crotonoyl-[Acyl-Carrier-Protein] Hydratase (EC 4.2.1.58), encoded by cdf:CD630_01280.
- D-3-Hydroxydodecanoyl-[acp] <-> (2E)-Dodecenoyl-[acp] + H2O in the cytosol. Fatty-Acid Synthase (EC 2.3.1.85, 2.3.1.86, 4.2.1.58), encoded by cdf:CD630_01280.
- NAD + Dodecanoyl-ACP <-> NADH + 2 H+ + (2E)-Dodecenoyl-[acp] in the cytosol. Trans Dodec-2-Enoyl-[Acp] Reductase (EC 1.3.1.9, 2.3.1.86), encoded by cdf:CD630_11800.
- HMA <-> (2E)-Tetradecenoyl-[acp] + H2O in the cytosol. Fatty-Acid Synthase (EC 2.3.1.85, 2.3.1.86, 4.2.1.59), encoded by cdf:CD630_01280.
- R-3-hydroxypalmitoyl-acyl-carrierprotein- + 2 H+ <-> (2E)-Hexadecenoyl-[acp] + H2O in the cytosol. Fatty-Acid Synthase (EC 2.3.1.85, 2.3.1.86, 4.2.1.61), encoded by cdf:CD630_01280.

Subsystem: Fatty acid biosynthesis